A KEGG organism pathway
Organism: Heterocephalus glaber (naked mole-rat) (Eukaryotes > Animals > Mammals > Rodents) (part 14 of 15)
Projected from a reference pathway through KEGG orthologs, so not all of it need apply to this organism.

[Further reactions]
* Protein lysine <=> Protein N6-methyl-L-lysine. Protein lysine + S-Adenosyl-L-methionine <=> Protein N6-methyl-L-lysine + S-Adenosyl-L-homocysteine (R03875, EC 2.1.1.354, 2.1.1.355, 2.1.1.356, 2.1.1.357, 2.1.1.360, 2.1.1.361, 2.1.1.364, 2.1.1.367, 2.1.1.370, 2.1.1.371, 2.1.1.60). Catalysed by [histone H3]-lysine9 N-methyltransferase (ecotropic virus integration site 1 protein): Mecom (101718355); [histone H3]-lysine4 N-trimethyltransferase ASH1L: Ash1l (101723836); [histone H3]-lysine4 N-trimethyltransferase MLL1: Kmt2a (101716671); [histone H3]-lysine4 N-trimethyltransferase MLL2: Kmt2d (101718411); [histone H3]-lysine4 N-trimethyltransferase MLL3: Kmt2c (101698170); [histone H3]-lysine4 N-trimethyltransferase MLL5: Kmt2e (101712321); [histone H3]-lysine9 N-trimethyltransferase SUV39H: Suv39h2 (101701917), Suv39h1 (101706867); [histone H3]-lysine9 N-trimethyltransferase EHMT: Ehmt2 (101697232), Ehmt1 (101699104); [histone H3]-lysine4 N-trimethyltransferase SETD1: Setd1b (101702850), Setd1a (101709197); [histone H3]-lysine36 N-dimethyltransferase NSD2: Nsd2 (101709487); [histone H3]-lysine4 N-dimethyltransferase / [histone H3]-lysine27 N-dimethyltransferase: Nsd3 (101703406); [histone H3]-lysine4/36 N-trimethyltransferase SMYD: Smyd1 (101718535), Smyd2 (101720447), Smyd3 (101722574); [histone H3]-lysine79 N-trimethyltransferase: Dot1l (101712712); [histone H4]-lysine20 N-methyltransferase SETD8: Kmt5a (101726359); [histone H3]-lysine27 N-trimethyltransferase EZH2: Ezh2 (101702710); [histone H3]-lysine4 N-methyltransferase: Setd7 (101715832); [histone H3]-lysine9 N-trimethyltransferase PRDM2: Prdm2 (101699822); [histone H3]-lysine36 N-dimethyltransferase SETMAR: Setmar (101704237); [histone H3]-lysine4 N-trimethyltransferase MLL4: Kmt2b (101699273); [histone H3]-lysine36 N-dimethyltransferase NSD1: Nsd1 (101698401); [histone H3]-lysine27 N-trimethyltransferase EZH1: Ezh1 (101723063); [histone H3]-lysine9 N-trimethyltransferase SETDB2: Setdb2 (101696702); calmodulin-lysine N-methyltransferase: Camkmt (101725603); [histone H4]-lysine20 N-methyltransferase PRDM6: Prdm6 (101720211); [histone H3]-lysine4 N-trimethyltransferase PRDM7/9: 101701112; [histone H3]-lysine9 N-methyltransferase: Prdm16 (101721685).
* Protein N6-methyl-L-lysine <=> Protein N6,N6-dimethyl-L-lysine. S-Adenosyl-L-methionine + Protein N6-methyl-L-lysine <=> S-Adenosyl-L-homocysteine + Protein N6,N6-dimethyl-L-lysine (R04866, EC 2.1.1.354, 2.1.1.355, 2.1.1.356, 2.1.1.357, 2.1.1.360, 2.1.1.362, 2.1.1.370, 2.1.1.371, 2.1.1.60). Catalysed by [histone H3]-lysine4 N-trimethyltransferase ASH1L: Ash1l; [histone H3]-lysine4 N-trimethyltransferase MLL1: Kmt2a; [histone H3]-lysine4 N-trimethyltransferase MLL2: Kmt2d; [histone H3]-lysine4 N-trimethyltransferase MLL3: Kmt2c; [histone H3]-lysine4 N-trimethyltransferase MLL5: Kmt2e; [histone H3]-lysine9 N-trimethyltransferase SUV39H: Suv39h2, Suv39h1; [histone H3]-lysine9 N-trimethyltransferase EHMT: Ehmt2, Ehmt1; [histone H3]-lysine4 N-trimethyltransferase SETD1: Setd1b, Setd1a; [histone H3]-lysine36 N-dimethyltransferase NSD2: Nsd2; [histone H3]-lysine4 N-dimethyltransferase / [histone H3]-lysine27 N-dimethyltransferase: Nsd3; [histone H3]-lysine4/36 N-trimethyltransferase SMYD: Smyd1, Smyd2, Smyd3; [histone H3]-lysine79 N-trimethyltransferase: Dot1l; [histone H4]-N-methyl-L-lysine20 N-methyltransferase: Kmt5c (101707567), Kmt5b (101719039); [histone H3]-lysine27 N-trimethyltransferase EZH2: Ezh2; [histone H3]-lysine9 N-trimethyltransferase PRDM2: Prdm2; [histone H3]-lysine36 N-dimethyltransferase SETMAR: Setmar; [histone H3]-lysine4 N-trimethyltransferase MLL4: Kmt2b; [histone H3]-lysine36 N-dimethyltransferase NSD1: Nsd1; [histone H3]-lysine27 N-trimethyltransferase EZH1: Ezh1; [histone H3]-lysine9 N-trimethyltransferase SETDB2: Setdb2; calmodulin-lysine N-methyltransferase: Camkmt; [histone H3]-lysine4 N-trimethyltransferase PRDM7/9: 101701112.
* Protein N6,N6-dimethyl-L-lysine <=> Protein N6,N6,N6-trimethyl-L-lysine. S-Adenosyl-L-methionine + Protein N6,N6-dimethyl-L-lysine <=> S-Adenosyl-L-homocysteine + Protein N6,N6,N6-trimethyl-L-lysine (R04867, EC 2.1.1.354, 2.1.1.355, 2.1.1.356, 2.1.1.360, 2.1.1.366, 2.1.1.60). Catalysed by [histone H3]-lysine4 N-trimethyltransferase ASH1L: Ash1l; [histone H3]-lysine4 N-trimethyltransferase MLL1: Kmt2a; [histone H3]-lysine4 N-trimethyltransferase MLL2: Kmt2d; [histone H3]-lysine4 N-trimethyltransferase MLL3: Kmt2c; [histone H3]-lysine4 N-trimethyltransferase MLL5: Kmt2e; [histone H3]-lysine9 N-trimethyltransferase SUV39H: Suv39h2, Suv39h1; [histone H3]-lysine9 N-trimethyltransferase EHMT: Ehmt2, Ehmt1; [histone H3]-N6,N6-dimethyl-lysine9 N-methyltransferase: Setdb1 (101715248); [histone H3]-lysine4 N-trimethyltransferase SETD1: Setd1b, Setd1a; [histone H3]-lysine36 N-dimethyltransferase NSD2: Nsd2; [histone H3]-lysine4 N-dimethyltransferase / [histone H3]-lysine27 N-dimethyltransferase: Nsd3; [histone H3]-lysine4/36 N-trimethyltransferase SMYD: Smyd1, Smyd2, Smyd3; [histone H3]-lysine79 N-trimethyltransferase: Dot1l; [histone H3]-lysine27 N-trimethyltransferase EZH2: Ezh2; [histone H3]-lysine9 N-trimethyltransferase PRDM2: Prdm2; [histone H3]-lysine4 N-trimethyltransferase MLL4: Kmt2b; [histone H3]-lysine36 N-dimethyltransferase NSD1: Nsd1; [histone H3]-lysine27 N-trimethyltransferase EZH1: Ezh1; [histone H3]-lysine9 N-trimethyltransferase SETDB2: Setdb2; calmodulin-lysine N-methyltransferase: Camkmt; [histone H3]-lysine4 N-trimethyltransferase PRDM7/9: 101701112.
* Glutaminyl-tRNA <=> L-Glutamyl-tRNA(Gln). Glutaminyl-tRNA + L-Glutamate + Orthophosphate + ADP <=> L-Glutamyl-tRNA(Gln) + L-Glutamine + ATP + H2O (R03905, EC 6.3.5.7). Catalysed by aspartyl-tRNA(Asn)/glutamyl-tRNA(Gln) amidotransferase subunit A: Qrsl1 (101706522); aspartyl-tRNA(Asn)/glutamyl-tRNA(Gln) amidotransferase subunit B: Gatb (101715571); aspartyl-tRNA(Asn)/glutamyl-tRNA(Gln) amidotransferase subunit C: Gatc (101696840).
* Chondroitin <=> Dermatan (R04104, EC 5.1.3.19). Catalysed by chondroitin-glucuronate 5-epimerase: Dse (101706845), Dsel (101708834).
* 3-Hydroxyisovaleryl-CoA <=> 3-Methylcrotonyl-CoA. 3-Hydroxyisovaleryl-CoA <=> 3-Methylcrotonyl-CoA + H2O (R04137, EC 4.2.1.17). Catalysed by enoyl-CoA hydratase: Echs1; enoyl-CoA hydratase / 3-hydroxyacyl-CoA dehydrogenase / 3,2-trans-enoyl-CoA isomerase: Ehhadh; enoyl-CoA hydratase / long-chain 3-hydroxyacyl-CoA dehydrogenase: Hadha.
* 2-Acyl-1-alkyl-sn-glycero-3-phosphate <=> 1-Alkyl-2-acylglycerol. 2-Acyl-1-alkyl-sn-glycero-3-phosphate + H2O <=> 1-Alkyl-2-acylglycerol + Orthophosphate (R04162, EC 3.1.3.4). Catalysed by phospholipid phosphatase: Plpp3, Plpp1, Plpp2.
* Globoside <=> alpha-D-Galactosyl-(1->4)-beta-D-galactosyl-(1->4)-beta-D-glucosyl-(1<->1)-ceramide. alpha-D-Galactosyl-(1->4)-beta-D-galactosyl-(1->4)-beta-D-glucosyl-(1<->1)-ceramide + N-Acetyl-D-galactosamine <=> Globoside + H2O (R04184, EC 3.2.1.52). Catalysed by hexosaminidase: Hexb, Hexa.
* alpha-D-Galactosyl-(1->4)-beta-D-galactosyl-(1->4)-beta-D-glucosyl-(1<->1)-ceramide <=> Lactosylceramide. alpha-D-Galactosyl-(1->4)-beta-D-galactosyl-(1->4)-beta-D-glucosyl-(1<->1)-ceramide + H2O <=> D-Galactose + Lactosylceramide (R03618, EC 3.2.1.22). Catalysed by alpha-galactosidase: Gla.
* (2S,3S)-3-Hydroxy-2-methylbutanoyl-CoA <=> 2-Methylacetoacetyl-CoA. (2S,3S)-3-Hydroxy-2-methylbutanoyl-CoA + NAD+ <=> 2-Methylacetoacetyl-CoA + NADH + H+ (R04203, EC 1.1.1.178, 1.1.1.35). Catalysed by 3-hydroxyacyl-CoA dehydrogenase: Hadh; enoyl-CoA hydratase / 3-hydroxyacyl-CoA dehydrogenase / 3,2-trans-enoyl-CoA isomerase: Ehhadh; 3-hydroxyacyl-CoA dehydrogenase / 3-hydroxy-2-methylbutyryl-CoA dehydrogenase: Hsd17b10 (101712281).
* (2S,3S)-3-Hydroxy-2-methylbutanoyl-CoA <=> 2-Methylbut-2-enoyl-CoA. (2S,3S)-3-Hydroxy-2-methylbutanoyl-CoA <=> 2-Methylbut-2-enoyl-CoA + H2O (R04204, EC 4.2.1.17). Catalysed by enoyl-CoA hydratase: Echs1; enoyl-CoA hydratase / 3-hydroxyacyl-CoA dehydrogenase / 3,2-trans-enoyl-CoA isomerase: Ehhadh; enoyl-CoA hydratase / long-chain 3-hydroxyacyl-CoA dehydrogenase: Hadha.
* 2-Methylbut-2-enoyl-CoA <=> (S)-2-Methylbutanoyl-CoA. (S)-2-Methylbutanoyl-CoA + Acceptor <=> 2-Methylbut-2-enoyl-CoA + Reduced acceptor (R03172, EC 1.3.8.1, 1.3.8.5, 1.3.8.7). Catalysed by butyryl-CoA dehydrogenase: Acads; acyl-CoA dehydrogenase: Acadm; short-chain 2-methylacyl-CoA dehydrogenase: Acadsb.
* 2-Aminoethylphosphonate <=> CMP-2-aminoethylphosphonate. CTP + 2-Aminoethylphosphonate <=> Diphosphate + CMP-2-aminoethylphosphonate (R04247, EC 2.7.7.14). Catalysed by ethanolamine-phosphate cytidylyltransferase: Pcyt2.
* CMP-2-aminoethylphosphonate <=> Diacylglyceryl-2-aminoethylphosphonate. CMP-2-aminoethylphosphonate + 1,2-Diacyl-sn-glycerol <=> CMP + Diacylglyceryl-2-aminoethylphosphonate (R04920, EC 2.7.8.1). Catalysed by ethanolaminephosphotransferase: Selenoi; choline/ethanolamine phosphotransferase: Cept1.
* trans-3-Hydroxy-L-proline <=> 1-Pyrroline-2-carboxylate. trans-3-Hydroxy-L-proline <=> 1-Pyrroline-2-carboxylate + H2O (R04374, EC 4.2.1.77). Catalysed by trans-L-3-hydroxyproline dehydratase: L3hypdh (101725460).
* 1-(1-Alkenyl)-sn-glycero-3-phosphoethanolamine <=> O-1-Alk-1-enyl-2-acyl-sn-glycero-3-phosphoethanolamine. Acyl-CoA + 1-(1-Alkenyl)-sn-glycero-3-phosphoethanolamine <=> CoA + O-1-Alk-1-enyl-2-acyl-sn-glycero-3-phosphoethanolamine (R04413, EC 2.3.1.121). Catalysed by lysophospholipid acyltransferase: Lpcat4.
* O-1-Alk-1-enyl-2-acyl-sn-glycero-3-phosphoethanolamine <=> 1-Alkyl-2-acylglycerophosphoethanolamine. 1-Alkyl-2-acylglycerophosphoethanolamine + 2 Ferrocytochrome b5 + Oxygen + 2 H+ <=> O-1-Alk-1-enyl-2-acyl-sn-glycero-3-phosphoethanolamine + 2 Ferricytochrome b5 + 2 H2O (R04571, EC 1.14.19.77). Catalysed by plasmanylethanolamine desaturase: Peds1 (101698415).
* O-1-Alk-1-enyl-2-acyl-sn-glycero-3-phosphoethanolamine <=> 1-Alkenyl-2-acylglycerol. O-1-Alk-1-enyl-2-acyl-sn-glycero-3-phosphoethanolamine + CMP <=> 1-Alkenyl-2-acylglycerol + CDP-ethanolamine (R07384, EC 2.7.8.1). Catalysed by ethanolaminephosphotransferase: Selenoi; choline/ethanolamine phosphotransferase: Cept1.
* O-1-Alk-1-enyl-2-acyl-sn-glycero-3-phosphoethanolamine <=> 2-Acyl-1-(1-alkenyl)-sn-glycero-3-phosphate. O-1-Alk-1-enyl-2-acyl-sn-glycero-3-phosphoethanolamine + H2O <=> 2-Acyl-1-(1-alkenyl)-sn-glycero-3-phosphate + Ethanolamine (R07385, EC 3.1.4.4). Catalysed by phospholipase D1/2: Pld1, Pld2; phospholipase D3/4: Pld4, Pld3.
* Phosphatidylinositol-3,4,5-trisphosphate <=> 1-Phosphatidyl-D-myo-inositol 4,5-bisphosphate. Phosphatidylinositol-3,4,5-trisphosphate + H2O <=> 1-Phosphatidyl-D-myo-inositol 4,5-bisphosphate + Orthophosphate (R04513, EC 3.1.3.67). Catalysed by phosphatidylinositol-3,4,5-trisphosphate 3-phosphatase and dual-specificity protein phosphatase PTEN: Pten.
* Phosphatidylinositol-3,4,5-trisphosphate <=> 1-Phosphatidyl-D-myo-inositol 4,5-bisphosphate. ATP + 1-Phosphatidyl-D-myo-inositol 4,5-bisphosphate <=> ADP + Phosphatidylinositol-3,4,5-trisphosphate (R04545, EC 2.7.1.153). Catalysed by phosphatidylinositol-4,5-bisphosphate 3-kinase catalytic subunit alpha/beta/delta: Pik3ca (101711934), Pik3cd (101712941), Pik3cb (101715249); phosphatidylinositol-4,5-bisphosphate 3-kinase catalytic subunit gamma: Pik3cg (101707055).
* D-Galactosyl-N-acetyl-D-galactosaminyl-(N-acetylneuraminyl)-D-galactosyl-D-glucosylceramide <=> N-Acetyl-D-galactosaminyl-(N-acetylneuraminyl)-D-galactosyl-D-glucosylceramide. D-Galactosyl-N-acetyl-D-galactosaminyl-(N-acetylneuraminyl)-D-galactosyl-D-glucosylceramide + H2O <=> N-Acetyl-D-galactosaminyl-(N-acetylneuraminyl)-D-galactosyl-D-glucosylceramide + D-Galactose (R04633, EC 3.2.1.23). Catalysed by beta-galactosidase: Glb1.
* N-Acetyl-D-galactosaminyl-(N-acetylneuraminyl)-D-galactosyl-D-glucosylceramide <=> GM3. N-Acetyl-D-galactosaminyl-(N-acetylneuraminyl)-D-galactosyl-D-glucosylceramide + H2O <=> GM3 + N-Acetyl-D-galactosamine (R04586, EC 3.2.1.52). Catalysed by hexosaminidase: Hexb, Hexa.
* GM3 <=> Lactosylceramide. Lactosylceramide + N-Acetylneuraminate <=> GM3 + H2O (R03491, EC 3.2.1.18). Catalysed by sialidase-1: Neu1; sialidase-2/3/4: Neu2, Neu3, Neu4.
* 17alpha,21-Dihydroxy-5beta-pregnane-3,11,20-trione <=> Cortisone. 17alpha,21-Dihydroxy-5beta-pregnane-3,11,20-trione + NADP+ <=> Cortisone + NADPH + H+ (R02893, EC 1.3.1.3). Catalysed by 3-oxo-5-beta-steroid 4-dehydrogenase: Akr1d1.
* Dihydrocortisol <=> Cortisol. Dihydrocortisol + NADP+ <=> Cortisol + NADPH + H+ (R02841, EC 1.3.1.3). Catalysed by 3-oxo-5-beta-steroid 4-dehydrogenase: Akr1d1.
* 21-Deoxycortisol <=> 11beta-Hydroxyprogesterone. 21-Deoxycortisol + [Oxidized NADPH---hemoprotein reductase] + H2O <=> 11beta-Hydroxyprogesterone + [Reduced NADPH---hemoprotein reductase] + Oxygen (R04852, EC 1.14.14.19). Catalysed by steroid 17alpha-monooxygenase / 17alpha-hydroxyprogesterone deacetylase: Cyp17a1.
* 5-Hydroxyindoleacetaldehyde <=> 5-Hydroxyindoleacetate. 5-Hydroxyindoleacetaldehyde + NAD+ + H2O <=> 5-Hydroxyindoleacetate + H+ + NADH (R04903, EC 1.2.1.3). Catalysed by aldehyde dehydrogenase (NAD+): Aldh16a1, Aldh1b1, Aldh2, Aldh3a2; aldehyde dehydrogenase family 9 member A1: Aldh9a1; aldehyde dehydrogenase family 7 member A1: Aldh7a1.
* 5-Hydroxyindoleacetaldehyde <=> 5-Hydroxyindoleacetate. 5-Hydroxyindoleacetaldehyde + Oxygen + H2O <=> 5-Hydroxyindoleacetate + Hydrogen peroxide (R04904, EC 1.2.3.1). Catalysed by aldehyde oxidase: LOC101710340, Aox4, Aox1.
* 5-Hydroxykynurenamine <=> 4,6-Dihydroxyquinoline. 5-Hydroxykynurenamine + H2O + Oxygen <=> 4,6-Dihydroxyquinoline + Ammonia + Hydrogen peroxide + H2O (R04908, EC 1.4.3.4). Catalysed by monoamine oxidase: Maob, Maoa.
* 5-Hydroxykynurenamine <=> 5-Hydroxykynurenine. 5-Hydroxykynurenamine + CO2 <=> 5-Hydroxykynurenine (R04909, EC 4.1.1.28). Catalysed by aromatic-L-amino-acid/L-tryptophan decarboxylase: Ddc.
* Se-Methyl-L-selenocysteine <=> Methaneselenol. Se-Methyl-L-selenocysteine + H2O <=> Pyruvate + Ammonia + Methaneselenol (R09366, EC 4.4.1.1, 4.4.1.13). Catalysed by kynurenine---oxoglutarate transaminase / cysteine-S-conjugate beta-lyase / glutamine---phenylpyruvate transaminase: Kyat3, Ccbl1; cystathionine gamma-lyase: Cth.
* L-Selenocystathionine <=> Selenohomocysteine. L-Selenocystathionine + H2O <=> Selenohomocysteine + Ammonia + Pyruvate (R04941, EC 4.4.1.13). Catalysed by kynurenine---oxoglutarate transaminase / cysteine-S-conjugate beta-lyase / glutamine---phenylpyruvate transaminase: Kyat3, Ccbl1.
* Selenohomocysteine <=> L-Selenomethionine. Selenohomocysteine + 5-Methyltetrahydropteroyltri-L-glutamate <=> L-Selenomethionine + Tetrahydropteroyltri-L-glutamate (R09365, EC 2.1.1.13). Catalysed by 5-methyltetrahydrofolate--homocysteine methyltransferase: Mtr.
* L-Selenomethionine <=> Methaneselenol. L-Selenomethionine + H2O <=> Methaneselenol + Ammonia + 2-Oxobutanoate (R04770, EC 4.4.1.1). Catalysed by cystathionine gamma-lyase: Cth.
* L-Selenomethionine <=> Selenomethionyl-tRNA(Met). ATP + L-Selenomethionine + tRNA(Met) <=> AMP + Diphosphate + Selenomethionyl-tRNA(Met) (R04773, EC 6.1.1.10). Catalysed by methionyl-tRNA synthetase: Mars2 (101703613), Mars1 (101715045).
* D-Urobilinogen <=> Bilirubin beta-diglucuronide. Bilirubin beta-diglucuronide + 2 H2O + 3 Reduced acceptor <=> D-Urobilinogen + 2 D-Glucuronate + 3 Acceptor (R04979, EC 3.2.1.31). Catalysed by beta-glucuronidase: Gusb.
* GA1 <=> GA2. GA1 + H2O <=> GA2 + D-Galactose (R05112, EC 3.2.1.23). Catalysed by beta-galactosidase: Glb1.
* GA2 <=> Lactosylceramide. GA2 + H2O <=> Lactosylceramide + N-Acetyl-D-galactosamine (R03492, EC 3.2.1.52). Catalysed by hexosaminidase: Hexb, Hexa.
* trans-3-Chloroacrylic acid <=> trans-3-Chloroallyl aldehyde. trans-3-Chloroallyl aldehyde + H2O <=> trans-3-Chloroacrylic acid + 2 H+ (R05237, EC 1.2.1.3). Catalysed by aldehyde dehydrogenase (NAD+): Aldh16a1, Aldh1b1, Aldh2, Aldh3a2.
* trans-3-Chloroallyl aldehyde <=> trans-3-Chloro-2-propene-1-ol. trans-3-Chloro-2-propene-1-ol + NAD+ <=> trans-3-Chloroallyl aldehyde + NADH + H+ (R05233, EC 1.1.1.1). Catalysed by S-(hydroxymethyl)glutathione dehydrogenase / alcohol dehydrogenase: 101707720, Adh5.
* cis-3-Chloroacrylic acid <=> cis-3-Chloroallyl aldehyde. cis-3-Chloroallyl aldehyde + H2O <=> cis-3-Chloroacrylic acid + 2 H+ (R05238, EC 1.2.1.3). Catalysed by aldehyde dehydrogenase (NAD+): Aldh16a1, Aldh1b1, Aldh2, Aldh3a2.
* cis-3-Chloroallyl aldehyde <=> cis-3-Chloro-2-propene-1-ol. cis-3-Chloro-2-propene-1-ol + NAD+ <=> cis-3-Chloroallyl aldehyde + NADH + H+ (R05234, EC 1.1.1.1). Catalysed by S-(hydroxymethyl)glutathione dehydrogenase / alcohol dehydrogenase: 101707720, Adh5.
* Chloroacetic acid <=> Chloroacetaldehyde. Chloroacetaldehyde + NAD+ + H2O <=> Chloroacetic acid + NADH + H+ (R05286, EC 1.2.1.3). Catalysed by aldehyde dehydrogenase (NAD+): Aldh16a1, Aldh1b1, Aldh2, Aldh3a2.
* cis-2-Chloro-4-carboxymethylenebut-2-en-1,4-olide <=> 2-Chloromaleylacetate. cis-2-Chloro-4-carboxymethylenebut-2-en-1,4-olide + H2O <=> 2-Chloromaleylacetate (R05511, EC 3.1.1.45). Catalysed by carboxymethylenebutenolidase: Cmbl.
* Reduced riboflavin <=> Riboflavin. Reduced riboflavin + NADP+ <=> Riboflavin + NADPH + H+ (R05707, EC 1.5.1.30). Catalysed by biliverdin reductase / flavin reductase: Blvrb.
* 1-Phosphatidyl-1D-myo-inositol 3,5-bisphosphate <=> 1-Phosphatidyl-1D-myo-inositol 3-phosphate. ATP + 1-Phosphatidyl-1D-myo-inositol 3-phosphate <=> ADP + 1-Phosphatidyl-1D-myo-inositol 3,5-bisphosphate (R05802, EC 2.7.1.150). Catalysed by 1-phosphatidylinositol-3-phosphate 5-kinase: Pikfyve (101705294).
* Sialyl-Tn antigen <=> Tn antigen. CMP-N-acetylneuraminate + Tn antigen <=> CMP + Sialyl-Tn antigen (R05911, EC 2.4.3.3). Catalysed by alpha-N-acetylgalactosaminide alpha-2,6-sialyltransferase (sialyltransferase 7A): St6galnac1.
* GT1aalpha <=> GD1a. CMP-N-acetylneuraminate + GD1a <=> CMP + GT1aalpha (R05945). Catalysed by N-acetylgalactosaminide alpha-2,6-sialyltransferase (sialyltransferase 7F): St6galnac6 (101717761).
* GQ1balpha <=> GT1b. CMP-N-acetylneuraminate + GT1b <=> CMP + GQ1balpha (R05951). Catalysed by N-acetylgalactosaminide alpha-2,6-sialyltransferase (sialyltransferase 7F): St6galnac6.
* GD1a <=> GM1b. CMP-N-acetylneuraminate + GM1b <=> CMP + GD1a (R05959, EC 2.4.3.7). Catalysed by N-acetylgalactosaminide alpha-2,6-sialyltransferase (sialyltransferase 7C): St6galnac3; N-acetylgalactosaminide alpha-2,6-sialyltransferase (sialyltransferase 7D): St6galnac4; N-acetylgalactosaminide alpha-2,6-sialyltransferase (sialyltransferase 7E): St6galnac5 (101707663); N-acetylgalactosaminide alpha-2,6-sialyltransferase (sialyltransferase 7F): St6galnac6.
* Forssman antigen <=> Globoside. UDP-N-acetyl-D-galactosamine + Globoside <=> UDP + Forssman antigen (R05965, EC 2.4.1.88). Catalysed by globoside alpha-N-acetylgalactosaminyltransferase: Gbgt1.
* Forssman antigen <=> Globoside. H2O + Forssman antigen <=> N-Acetyl-D-galactosamine + Globoside (R05966, EC 3.2.1.49). Catalysed by alpha-N-acetylgalactosaminidase: Naga (101726122).
* Globo-H <=> Galactosylgloboside. GDP-L-fucose + Galactosylgloboside <=> GDP + Globo-H (R05968, EC 2.4.1.69). Catalysed by galactoside 2-L-fucosyltransferase 1/2: Fut1, Fut2.
* Sialyl-3-paragloboside <=> IV3NeuAc,III3Fuc-nLc4Cer. GDP-L-fucose + Sialyl-3-paragloboside <=> GDP + IV3NeuAc,III3Fuc-nLc4Cer (R06075, EC 2.4.1.65, 2.4.1.-). Catalysed by galactoside alpha-1,3-fucosyltransferase 4: Fut4; galactoside alpha-1,3-fucosyltransferase 5: 101708404; galactoside alpha-1,3-fucosyltransferase 7: Fut7 (101696730).
* Type IA glycolipid <=> IV2Fuc-Lc4Cer. UDP-N-acetyl-D-galactosamine + IV2Fuc-Lc4Cer <=> UDP + Type IA glycolipid (R06167, EC 2.4.1.40). Catalysed by histo-blood group ABO system transferase: 106010599.
* L-Allothreonine <=> Glycine. L-Allothreonine <=> Glycine + Acetaldehyde (R06171, EC 4.1.2.48). Catalysed by threonine aldolase: 101703542.
* Type II A antigen <=> IV2Fuc-nLc4Cer. UDP-N-acetyl-D-galactosamine + IV2Fuc-nLc4Cer <=> UDP + Type II A antigen (R06187, EC 2.4.1.40). Catalysed by histo-blood group ABO system transferase: 106010599.
* Gal-TypeIIA glycolipid <=> Type IIIH glycolipid. GDP-L-fucose + Gal-TypeIIA glycolipid <=> GDP + Type IIIH glycolipid (R06031, EC 2.4.1.69). Catalysed by galactoside 2-L-fucosyltransferase 1/2: Fut1, Fut2.
* Type IIIH glycolipid <=> Type IIIA glycolipid. UDP-N-acetyl-D-galactosamine + Type IIIH glycolipid <=> UDP + Type IIIA glycolipid (R06197, EC 2.4.1.40). Catalysed by histo-blood group ABO system transferase: 106010599.
* 20-HETE <=> Arachidonate. Arachidonate + [Reduced NADPH---hemoprotein reductase] + Oxygen <=> 20-HETE + [Oxidized NADPH---hemoprotein reductase] + H2O (R07041, EC 1.14.14.80). Catalysed by long-chain fatty acid omega-monooxygenase: Cyp2u1 (101708291); long-chain fatty acid omega-monooxygenase: 101696405, 101699948, 101700306.
* 11H-14,15-EETA <=> 15(S)-HPETE. 15(S)-HPETE <=> 11H-14,15-EETA (R07043, EC 1.14.14.1). Catalysed by cytochrome P450 family 2 subfamily C: 101708592, 101710990; cytochrome P450 family 2 subfamily J: 101719021, 101719368.
* 15(S)-HPETE <=> Arachidonate. Arachidonate + Oxygen <=> 15(S)-HPETE (R01593, EC 1.13.11.33). Catalysed by arachidonate 15-lipoxygenase (second type) / 8-lipoxygenase (S-type): 101698545.
* 15(S)-HPETE <=> (15S)-15-Hydroxy-5,8,11-cis-13-trans-eicosatetraenoate. 2 Glutathione + 15(S)-HPETE <=> Glutathione disulfide + (15S)-15-Hydroxy-5,8,11-cis-13-trans-eicosatetraenoate + H2O (R07035, EC 1.11.1.12). Catalysed by phospholipid-hydroperoxide glutathione peroxidase: Gpx4.
* 15(S)-HPETE <=> 15H-11,12-EETA (R07042, EC 1.14.14.1). Catalysed by cytochrome P450 family 2 subfamily C: 101708592, 101710990; cytochrome P450 family 2 subfamily J: 101719021, 101719368.
* 15H-11,12-EETA <=> 11,12,15-THETA. 15H-11,12-EETA + H2O <=> 11,12,15-THETA (R07044, EC 1.14.14.1). Catalysed by cytochrome P450 family 2 subfamily J: 101719021, 101719368.
* 11H-14,15-EETA <=> 11,14,15-THETA. 11H-14,15-EETA + H2O <=> 11,14,15-THETA (R07045, EC 1.14.14.1). Catalysed by cytochrome P450 family 2 subfamily J: 101719021, 101719368.
* 19(S)-HETE <=> Arachidonate. Arachidonate + [Reduced NADPH---hemoprotein reductase] + Oxygen <=> 19(S)-HETE + [Oxidized NADPH---hemoprotein reductase] + H2O (R07046, EC 1.14.14.1, 1.14.14.80, 1.14.14.-). Catalysed by cytochrome P450 family 2 subfamily E1: Cyp2e1 (101722366); cytochrome P450 family 2 subfamily J: 101719021, 101719368; long-chain fatty acid omega-monooxygenase: Cyp2u1; long-chain fatty acid omega-monooxygenase: 101696405, 101699948, 101700306.
* 9(10)-EpOME <=> Linoleate. Linoleate + Oxygen + NADPH + H+ <=> 9(10)-EpOME + NADP+ + H2O (R07055, EC 1.14.14.1, 1.14.14.-). Catalysed by cytochrome P450 family 2 subfamily C: 101708592, 101710990; cytochrome P450 family 2 subfamily E1: Cyp2e1; cytochrome P450 family 2 subfamily J: 101719021, 101719368; cytochrome P450 family 3 subfamily A: 101700489.
* 12(13)-EpOME <=> Linoleate. Linoleate + Oxygen + NADPH + H+ <=> 12(13)-EpOME + NADP+ + H2O (R07056, EC 1.14.14.1, 1.14.14.-). Catalysed by cytochrome P450 family 2 subfamily C: 101708592, 101710990; cytochrome P450 family 2 subfamily E1: Cyp2e1; cytochrome P450 family 2 subfamily J: 101719021, 101719368; cytochrome P450 family 3 subfamily A: 101700489.
* 1-(1-Alkenyl)-sn-glycero-3-phosphoethanolamine <=> O-1-Alk-1-enyl-2-acyl-sn-glycero-3-phosphoethanolamine. O-1-Alk-1-enyl-2-acyl-sn-glycero-3-phosphoethanolamine + H2O <=> 1-(1-Alkenyl)-sn-glycero-3-phosphoethanolamine + Carboxylate (R07379, EC 3.1.1.4). Catalysed by secretory phospholipase A2: Pla2g2c, Pla2g10, Pla2g1b, Pla2g12b, Pla2g12a, Pla2g3, LOC101710939, Pla2g5, LOC101711672, Pla2g2e, LOC101725805, Pla2g2f; phospholipase B1, membrane-associated: Plb1; cytosolic phospholipase A2: Jmjd7, Pla2g4a, Pla2g4e, Pla2g4f, Pla2g4c, Pla2g4d; calcium-independent phospholipase A2: Pla2g6; HRAS-like suppressor 3: Pla2g16, 101713128.
* 1-(1-Alkenyl)-sn-glycero-3-phosphoethanolamine <=> 1-(1-Alkenyl)-sn-glycerol. 1-(1-Alkenyl)-sn-glycero-3-phosphoethanolamine + H2O <=> 1-(1-Alkenyl)-sn-glycerol + Ethanolamine phosphate (R07380, EC 3.1.4.-). Catalysed by ectonucleotide pyrophosphatase/phosphodiesterase family member 6: Enpp6 (101700078).
* 1-(1-Alkenyl)-sn-glycero-3-phosphoethanolamine <=> 1-(1-Alkenyl)-sn-glycero-3-phosphate. 1-(1-Alkenyl)-sn-glycero-3-phosphoethanolamine + H2O <=> 1-(1-Alkenyl)-sn-glycero-3-phosphate + Ethanolamine (R07388, EC 3.1.4.39). Catalysed by ectonucleotide pyrophosphatase/phosphodiesterase family member 2: Enpp2 (101710936); lysophospholipase D: Gdpd3 (101698285), Gdpd1 (101718687).
* (R)-Lipoate <=> Lipoyl-AMP. ATP + (R)-Lipoate <=> Diphosphate + Lipoyl-AMP (R07770, EC 6.3.1.20). Catalysed by medium-chain acyl-CoA ligase / lipoate-activating enzyme: Acsm1.
* 4-Fluoromuconolactone <=> 2-Maleylacetate. 4-Fluoromuconolactone + H2O <=> 2-Maleylacetate + Hydrofluoric acid (R08121, EC 3.1.1.45). Catalysed by carboxymethylenebutenolidase: Cmbl.
* 9-cis-Retinol <=> 9-cis-Retinal. 9-cis-Retinol + NAD+ <=> 9-cis-Retinal + NADH + H+ (R08382, EC 1.1.1.315). Catalysed by 11-cis-retinol dehydrogenase / 3alpha-hydroxysteroid dehydrogenase: Rdh5.
* 9-cis-Retinal <=> 9-cis-Retinoic acid. 9-cis-Retinal + Oxygen + H2O <=> 9-cis-Retinoic acid + Hydrogen peroxide (R08384, EC 1.2.3.1). Catalysed by aldehyde oxidase: LOC101710340, Aox4, Aox1.
* 9-cis-Retinal <=> 9-cis-Retinoic acid. 9-cis-Retinal + NAD+ + H2O <=> 9-cis-Retinoic acid + NADH + H+ (R08385, EC 1.2.1.36). Catalysed by retinal dehydrogenase: LOC101696832, LOC101697212, Aldh1a2, Aldh1a3, 101705109, Aldh1a1.
* 9-cis-Retinol <=> 9-cis-Retinal. 9-cis-Retinol + NADP+ <=> 9-cis-Retinal + NADPH + H+ (R08383, EC 1.1.1.-). Catalysed by dehydrogenase/reductase SDR family member 4: Dhrs4; retinol dehydrogenase 11: Rdh11; retinol dehydrogenase 12: Rdh12.
* 5alpha-Pregnane-3,20-dione <=> Allopregnanolone. 5alpha-Pregnane-3,20-dione + NADPH + H+ <=> Allopregnanolone + NADP+ (R08957, EC 1.1.1.213). Catalysed by aldo-keto reductase family 1 member C3: 101702106.
* Allopregnanolone <=> 5alpha-Pregnane-3alpha,17alpha-diol-20-one. Allopregnanolone + [Reduced NADPH---hemoprotein reductase] + Oxygen <=> 5alpha-Pregnane-3alpha,17alpha-diol-20-one + [Oxidized NADPH---hemoprotein reductase] + H2O (R13213, EC 1.14.14.19). Catalysed by steroid 17alpha-monooxygenase / 17alpha-hydroxyprogesterone deacetylase: Cyp17a1.
* 5alpha-Pregnan-20alpha-ol-3-one <=> 5alpha-Pregnane-3alpha,20alpha-diol. 5alpha-Pregnan-20alpha-ol-3-one + NADPH + H+ <=> 5alpha-Pregnane-3alpha,20alpha-diol + NADP+ (R08960, EC 1.1.1.213). Catalysed by aldo-keto reductase family 1 member C3: 101702106.
* 5alpha-Pregnane-3alpha,20alpha-diol <=> Allopregnanolone. 5alpha-Pregnane-3alpha,20alpha-diol + NADP+ <=> Allopregnanolone + NADPH + H+ (R08959, EC 1.1.1.149). Catalysed by 20alpha/3alpha-hydroxysteroid dehydrogenase / dihydrodiol dehydrogenase: LOC101716553.

This pathway is Metabolic pathways - Heterocephalus glaber (naked mole-rat).
KEGG pathway hgl01100
